AGORA 1.03 Gordonibacter pamelaeae 7-10-1-bT, DSM 19378: Glycolysis/gluconeogenesis
Organism: Gordonibacter pamelaeae 7-10-1-bT, DSM 19378
21 reactions and 19 genes.

- ethanol + NAD+ <-> acetaldehyde + H+ + NADH in the cytosol. alcohol dehydrogenase (ethanol) (EC 1.1.1.1, 1.1.1.71), encoded by 657308.3.peg.357.
- acetaldehyde + H2O + NAD+ -> acetate + 2 H+ + NADH in the cytosol. Aldehyde Dehydrogenase (Acetaldehyde, NAD) (EC 1.2.1.3, 1.2.1.5), encoded by 657308.3.peg.358 or 657308.3.peg.461.
- acetate + ATP + CoA -> Acetyl-CoA + AMP + Diphosphate in the cytosol. Acetyl Coenzyme A Synthetase (EC 6.2.1.1), encoded by 657308.3.peg.2356 or 657308.3.peg.2428.
- S-Acetyldihydrolipoamide + CoA <-> Acetyl-CoA + dihydrolipoamide in the cytosol. pyruvate dehydrogenase (dihydrolipoamide) reversible (EC 2.3.1.12, 2.3.1.168), no gene assigned.
- dihydrolipoamide + NAD+ -> H+ + lipoamide + NADH in the cytosol. pyruvate dehydrogenase (dihydrolipoamide dehydrogenase), encoded by 657308.3.peg.2130 and 657308.3.peg.2132.
- H+ + lipoamide + pyruvate -> S-Acetyldihydrolipoamide + CO2 in the cytosol. pyruvate dehydrogenase (lipoamide) (EC 1.2.4.1), no gene assigned.
- D-Glycerate 2-phosphate <-> H2O + Phosphoenolpyruvate in the cytosol. Enolase (EC 4.2.1.11), encoded by 657308.3.peg.1197.
- ADP + H+ + Phosphoenolpyruvate -> ATP + pyruvate in the cytosol. Pyruvate Kinase (EC 2.7.1.40), no gene assigned.
- (S)-lactate + NAD+ <-> H+ + NADH + pyruvate in the cytosol. L-Lactate Dehydrogenase (EC 1.1.1.27), encoded by 657308.3.peg.242.
- ATP + phosphate + pyruvate -> AMP + H+ + Phosphoenolpyruvate + Diphosphate in the cytosol. Pyruvate,phosphate dikinase. (EC 2.7.9.1), encoded by 657308.3.peg.147.
- D-Glucose 6-phosphate <-> beta-D-glucose 6-phosphate in the cytosol. alpha-D-Glucose 6-phosphate ketol-isomerase (EC 5.1.3.15, 5.3.1.9), encoded by 657308.3.peg.747.
- beta-D-glucose 6-phosphate <-> D-Fructose 6-phosphate in the cytosol. beta-D-Glucose 6-phosphate ketol-isomerase (EC 5.3.1.9), encoded by 657308.3.peg.747.
- ATP + D-Fructose 6-phosphate -> ADP + D-Fructose 1,6-bisphosphate + H+ in the cytosol. Phosphofructokinase (EC 2.7.1.11), encoded by 657308.3.peg.522.
- D-Fructose 1,6-bisphosphate <-> Dihydroxyacetone phosphate + Glyceraldehyde 3-phosphate in the cytosol. Fructose-Bisphosphate Aldolase (EC 4.1.2.13), encoded by 657308.3.peg.754.
- Dihydroxyacetone phosphate <-> Glyceraldehyde 3-phosphate in the cytosol. Triose-Phosphate Isomerase (EC 5.3.1.1), encoded by 657308.3.peg.83.
- Glyceraldehyde 3-phosphate + NAD+ + phosphate <-> 3-Phospho-D-glyceroyl phosphate + H+ + NADH in the cytosol. Glyceraldehyde-3-Phosphate Dehydrogenase (EC 1.2.1.12, 1.2.1.59), encoded by 657308.3.peg.86.
- 3-Phospho-D-glycerate + ATP <-> 3-Phospho-D-glyceroyl phosphate + ADP in the cytosol. Phosphoglycerate Kinase (EC 2.7.2.3), encoded by 657308.3.peg.84 and 657308.3.peg.85.
- D-Fructose 1,6-bisphosphate + H2O -> D-Fructose 6-phosphate + phosphate in the cytosol. Fructose-Bisphosphatase (EC 3.1.3.11), encoded by 657308.3.peg.2510.
- D-Glucose 6-phosphate <-> D-Fructose 6-phosphate in the cytosol. Glucose-6-Phosphate Isomerase (EC 5.3.1.9), encoded by 657308.3.peg.747.
- ATP + D-Tagatose 6-phosphate -> ADP + H+ + D-Tagatose 1,6-biphosphate in the cytosol. Phosphofructokinase (EC 2.7.1.11, 2.7.1.144, 2.7.1.56), encoded by 657308.3.peg.522.
- D-Glycerate 2-phosphate <-> 3-Phospho-D-glycerate in the cytosol. Phosphoglycerate Mutase (EC 5.4.2.1, 5.4.2.11, 5.4.2.12), encoded by 657308.3.peg.82.

Genes: 657308.3.peg.2356, 657308.3.peg.2428, 657308.3.peg.357, 657308.3.peg.358, 657308.3.peg.461, 657308.3.peg.1197, 657308.3.peg.754, 657308.3.peg.2510, 657308.3.peg.747, 657308.3.peg.86, 657308.3.peg.242, 657308.3.peg.2130, 657308.3.peg.2132, 657308.3.peg.522, 657308.3.peg.84, 657308.3.peg.85, 657308.3.peg.82, 657308.3.peg.147, 657308.3.peg.83